Carbon fixation in photosynthetic organisms in Roseburia sp. CAG:303 (metagenomic species pangenome msp_0305)
Subsystem of Gut microbiome atlas model msp_0305, a genome-scale metabolic model of Roseburia sp. CAG:303 (metagenomic species pangenome msp_0305). It holds 3 reactions.
The model file names no subsystems; reactions are grouped by the subsystem or pathway that their identifiers have in BiGG, VMH, KEGG or MetaCyc, so a group may be only a fragment of its pathway.

reaction | equation | compartment | EC | gene rule | PMID
rxn00548: D-Fructose-6-phosphate D-erythrose-4-phosphate-lyase | Phosphate + H+ + D-fructose-6-phosphate => H2O + Acetylphosphate + D-Erythrose4-phosphate | cytosol | 4.1.2.9, 4.1.2.22 | - | -
rxn00785: D-Fructose 6-phosphate:D-glyceraldehyde-3-phosphate glycolaldehyde | D-fructose-6-phosphate + Glyceraldehyde3-phosphate <=> D-Xylulose5-phosphate + D-Erythrose4-phosphate | cytosol | 2.2.1.1 | - | -
rxn01334: Sedoheptulose 1,7-bisphosphate D-glyceraldehyde-3-phosphate-lyase | Sedoheptulose 1,7-bisphosphate <=> Glycerone-phosphate + D-Erythrose4-phosphate | cytosol | 4.1.2.13 | - | -